AGORA2 Bacillus cereus VD146: Ascorbate and aldarate metabolism
Organism: Bacillus cereus VD146
5 reactions and 8 genes.

- D-Galactarate => 5-Dehydro-4-deoxy-D-glucarate + H2O in the cytosol. galactarate dehydratase (EC 4.2.1.42), encoded by WP_016119464.1 or IK1_RS02865 or IK1_RS06225 or WP_002125972.1 or IK1_RS29400.
- 5-Dehydro-4-deoxy-D-glucarate + H+ => 2,5-Dioxopentanoate + CO2 + H2O in the cytosol. 5-Dehydro-4-deoxy-D-glucarate hydro-lyase (decarboxylating), irreversible, encoded by WP_043331578.1.
- L-ascorbate + H+ <=> L-xylo-Hexulonolactone in the cytosol. L-gulono-1,4-lactone oxidase (EC 1.1.3.8), encoded by IK1_RS30255.
- L-gulono-1,4-lactone + O2 => Hydrogen peroxide + L-xylo-Hexulonolactone in the cytosol. L-gulono-1,4-lactone oxidase (EC 1.1.3.8), encoded by IK1_RS30255.
- L-gulono-1,4-lactone + H2O <=> L-gulonate + H+ in the cytosol. L-Gulono-1,4-lactone lactonohydrolase, encoded by WP_002009665.1.